Cardiolipin Biosynthesis CL(10:0/12:0/i-13:0/i-19:0) (PW178501)

Organism: Homo sapiens
Category: Metabolic

Summary
Cardiolipin (CL) is an important component of the inner mitochondrial membrane where it constitutes about 20% of the total lipid composition. It is essential for the optimal function of numerous enzymes that are involved in mitochondrial energy metabolism (Wikipedia). Cardiolipin biosynthesis occurs mainly in the mitochondria, but there also exists an alternative synthesis route for CDP-diacylglycerol that takes place in the endoplasmic reticulum. This second route may supplement this pathway. All membrane-localized enzymes are coloured dark green in the image. First, dihydroxyacetone phosphate (or glycerone phosphate) from glycolysis is used by the cytosolic enzyme glycerol-3-phosphate dehydrogenase [NAD(+)] to synthesize sn-glycerol 3-phosphate. Second, the mitochondrial outer membrane enzyme glycerol-3-phosphate acyltransferase esterifies an acyl-group to the sn-1 position of sn-glycerol 3-phosphate to form 1-acyl-sn-glycerol 3-phosphate (lysophosphatidic acid or LPA). Third, the enzyme 1-acyl-sn-glycerol-3-phosphate acyltransferase converts LPA into phosphatidic acid (PA or 1,2-diacyl-sn-glycerol 3-phosphate) by esterifying an acyl-group to the sn-2 position of the glycerol backbone. PA is then transferred to the inner mitochondrial membrane to continue cardiolipin synthesis. Fourth, magnesium-dependent phosphatidate cytidylyltransferase catalyzes the conversion of PA into CDP-diacylglycerol. Fifth, CDP-diacylglycerol--glycerol-3-phosphate 3-phosphatidyltransferase synthesizes phosphatidylglycerophosphate (PGP). Sixth, phosphatidylglycerophosphatase and protein-tyrosine phosphatase dephosphorylates PGP to form phosphatidylglycerol (PG). Last, cardiolipin synthase catalyzes the synthesis of cardiolipin by transferring a phosphatidyl group from a second CDP-diacylglycerol to PG. It requires a divalent metal cation cofactor.

Reactions among these elements
1. Dihydroxyacetone phosphate + NADH => Glycerol 3-phosphate + NAD; enzyme: Glycerol-3-phosphate dehydrogenase [NAD(+)], cytoplasmic (GPD1)
2. Decanoyl-CoA + Glycerol 3-phosphate => Coenzyme A + LysoPA(10:0/0:0); enzyme: Glycerol-3-phosphate acyltransferase (GPAM), glycerol-3-phosphate acyltransferase
3. LysoPA(10:0/0:0) + Lauroyl-CoA => Coenzyme A + PA(10:0/12:0); enzyme: 1-Acyl-sn-glycerol-3-phosphate acyltransferase epsilon

Proteins
Glycerol-3-phosphate dehydrogenase [NAD(+)], cytoplasmic (GPD1, P21695); 1-Acyl-sn-glycerol-3-phosphate acyltransferase epsilon (AGPAT5, Q9NUQ2); Phosphatidate cytidylyltransferase 2 (CDS2, O95674); CDP-diacylglycerol--glycerol-3-phosphate 3-phosphatidyltransferase, mitochondrial (PGS1, Q32NB8); Phosphatidylglycerophosphatase and protein-tyrosine phosphatase 1 (PTPMT1, Q8WUK0); Cardiolipin synthase (CRLS1, Q9UJA2); Glycerol-3-phosphate acyltransferase

Genes in the diagram
GPAM

Metabolites
CDP-DG(10:0/12:0); CDP-DG(i-13:0/i-19:0); Coenzyme A; Cytidine monophosphate; Cytidine triphosphate; Decanoyl-CoA; Dihydroxyacetone phosphate; Glycerol 3-phosphate; Hydrogen Ion; Lauroyl-CoA; LysoPA(10:0/0:0); NAD; NADH; PA(10:0/12:0); PG(16:0/16:0); PGP(10:0/12:0); Phosphate; Pyrophosphate; Water

References
PMID 16678169, PMID 21173190, PMID 22409430, PMID 16460752